Pathway: Porphyrin metabolism - Aeromonas sp. CA23
KEGG pathway aero00860
Organism: Aeromonas sp. CA23 (Prokaryotes > Bacteria > other Gammaproteobacteria > Aeromonas)
Genes are placed on KEGG's reference pathway by orthology. The organism may not use every step.
Only part of this genome's gene assignments is listed here.
Class: Metabolism > Metabolism of cofactors and vitamins

## Reactions
* Uroporphyrinogen III => Precorrin 2. 2 S-Adenosyl-L-methionine + Uroporphyrinogen III <=> 2 S-Adenosyl-L-homocysteine + Precorrin 2 (R03194, EC 2.1.1.107). Catalysed by uroporphyrin-III C-methyltransferase / precorrin-2 dehydrogenase / sirohydrochlorin ferrochelatase: cobA (CK910_05955), cobA (CK910_09225); uroporphyrin-III C-methyltransferase: cobA (CK910_09980).
* Precorrin 2 => Sirohydrochlorin. Precorrin 2 + NAD+ <=> Sirohydrochlorin + NADH + H+ (R03947, EC 1.3.1.76). Catalysed by uroporphyrin-III C-methyltransferase / precorrin-2 dehydrogenase / sirohydrochlorin ferrochelatase: cobA.
* (S)-4-Amino-5-oxopentanoate => 5-Aminolevulinate. 5-Aminolevulinate <=> (S)-4-Amino-5-oxopentanoate (R02272, EC 5.4.3.8). Catalysed by glutamate-1-semialdehyde 2,1-aminomutase: hemL (CK910_09445).
* Uroporphyrinogen III => Coproporphyrinogen III. Uroporphyrinogen III <=> Coproporphyrinogen III + 4 CO2 (R03197, EC 4.1.1.37). Catalysed by uroporphyrinogen decarboxylase: CK910_01090.
* Coproporphyrinogen III => Protoporphyrinogen IX. Coproporphyrinogen III + 2 S-Adenosyl-L-methionine <=> Protoporphyrinogen IX + 2 CO2 + 2 L-Methionine + 2 5'-Deoxyadenosine (R06895, EC 1.3.98.3). Catalysed by oxygen-independent coproporphyrinogen III oxidase: hemN (CK910_03700).
* Sirohydrochlorin => Siroheme. Siroheme + 2 H+ <=> Fe2+ + Sirohydrochlorin (R02864, EC 4.99.1.4). Catalysed by uroporphyrin-III C-methyltransferase / precorrin-2 dehydrogenase / sirohydrochlorin ferrochelatase: cobA.
* Uroporphyrinogen I => Coproporphyrinogen I. Uroporphyrinogen I <=> Coproporphyrinogen I + 4 CO2 (R04972, EC 4.1.1.37). Catalysed by uroporphyrinogen decarboxylase: CK910_01090.
* Fe2+ => Fe3+. Oxygen + 4 Fe2+ + 4 H+ <=> 4 Fe3+ + 2 H2O (R00078, EC 1.16.3.1). Catalysed by bacterioferritin: bfr (CK910_07560).
* Heme => Biliverdin-IX-delta + Fe2+. Heme + 3 Reduced acceptor + 3 Oxygen <=> Biliverdin-IX-delta + CO + Fe2+ + 3 Acceptor + 3 H2O (R11816, EC 1.14.99.58). Catalysed by heme oxygenase (biliverdin-IX-beta and delta-forming): hutZ (CK910_00130).
* Heme => Biliverdin-IX-beta + Fe2+. Heme + 3 Reduced acceptor + 3 Oxygen <=> Biliverdin-IX-beta + CO + Fe2+ + 3 Acceptor + 3 H2O (R11817, EC 1.14.99.58). Catalysed by heme oxygenase (biliverdin-IX-beta and delta-forming): hutZ.

## Modules complete in this genome
* Heme biosynthesis, plants and bacteria, glutamate => heme (M00121)
